Cysteine and methionine metabolism in Blautia hansenii (metagenomic species pangenome msp_0171)
Subsystem of Gut microbiome atlas model msp_0171, a genome-scale metabolic model of Blautia hansenii (metagenomic species pangenome msp_0171). It holds 26 reactions.
The model file names no subsystems; reactions are grouped by the subsystem or pathway that their identifiers have in BiGG, VMH, KEGG or MetaCyc, so a group may be only a fragment of its pathway.

1. serine O-acetyltransferase, EC 2.3.1.30
   Acetyl-CoA + L-Serine → CoA + O-Acetyl-L-serine  (cytosol)

2. O3-Acetyl-L-serine acetate-lyase (adding hydrogen sulfide), EC 2.5.1.47, 2.5.1.65, 4.2.99.8
   H2S + O-Acetyl-L-serine → Acetate + H+ + L-Cysteine  (cytosol)

3. O-Acetyl-L-homoserine succinate-lyase (adding cysteine), EC 2.5.1.49, 4.2.99.9
   L-Cysteine + O-Acetyl-L-homoserine ⇌ Acetate + Cystathionine  (cytosol)

4. L-Cysteine L-homocysteine-lyase (deaminating), EC 4.1.99.1, 4.4.1.1, 4.4.1.8
   H2O + L-Cysteine → NH3 + Pyruvate + H2S  (cytosol)

5. L-Cystine Lysteine-lyase (deaminating), EC 4.4.1.1, 4.4.1.8
   H2O + L-Cystine ⇌ NH3 + Pyruvate + Thiocysteine  (cytosol)

6. O-Acetyl-L-homoserine acetate-lyase (adding methanethiol), EC 2.5.1.49, 4.2.99.8, 4.2.99.10
   H2S + O-Acetyl-L-homoserine → Acetate + H+ + Homocysteine  (cytosol)

7. 5-Methyltetrahydrofolate:L-homocysteine S-methyltransferase, EC 2.1.1.13, 2.1.1.14
   5-Methyltetrahydrofolate + Homocysteine → L-Methionine + Tetrahydrofolate  (cytosol)

8. ATP:L-methione S-adenosyltransferase, EC 2.5.1.6
   H2O + ATP + L-Methionine ⇌ Phosphate + PPi + S-Adenosyl-L-methionine  (cytosol)

9. S-Adenosyl-L-methionine carboxy-lyase, EC 4.1.1.50
   S-Adenosyl-L-methionine + H+ → CO2 + S-Adenosylmethioninamine  (cytosol)

10. S-Adenosylmethioninamine:putrescine 3-aminopropyltransferase, EC 2.5.1.16
   Putrescine + S-Adenosylmethioninamine → H+ + 5-Methylthioadenosine + Spermidine  (cytosol)

11. Methylthioadenosine methylthioribohydrolase, EC 3.2.2.16, 3.2.2.9
   H2O + 5-Methylthioadenosine ⇌ Adenine + 5-Methylthio-D-ribose  (cytosol)

12. S-Adenosyl-L-homocysteine homocysteinylribohydrolase, EC 3.2.2.9
   H2O + S-Adenosyl-homocysteine ⇌ Adenine + S-Ribosylhomocysteine  (cytosol)

13. S-Adenosylmethioninamine:putrescine 3-aminopropyltransferase, EC 2.5.1.16, 2.5.1.22
   Spermidine + S-Adenosylmethioninamine → H+ + 5-Methylthioadenosine + Spermine  (cytosol)

14. S-Adenosyl-L-methionine:DNA (cytosine-5-)-methyltransferase, EC 2.1.1.37
   S-Adenosyl-L-methionine + DNA cytosine → S-Adenosyl-homocysteine + H+ + DNA 5-methylcytosine  (cytosol)

15. L-Methionine methanethiol-lyase (deaminating), EC 4.4.1.11
   H2O + L-Methionine ⇌ NH3 + 2-Oxobutyrate + MTTL  (cytosol)

16. O-Succinyl-L-homoserine succinate-lyase (adding cysteine), EC 2.5.1.48, 4.2.99.9, 2.5.1.-
   H2S + O-Succinyl-L-homoserine → Succinate + H+ + Homocysteine  (cytosol)

17. L-Cysteine:2-oxoglutarate aminotransferase, EC 2.6.1.3, 2.6.1.1
   2-Oxoglutarate + L-Cysteine ⇌ L-Glutamate + Mercaptopyruvate  (cytosol)

18. L-Cysteate:2-oxoglutarate aminotransferase, EC 2.6.1.1
   2-Oxoglutarate + L-Cysteate ⇌ L-Glutamate + 3-Sulfopyruvate  (cytosol)

19. 3-Sulfino-L-alanine:2-oxoglutarate aminotransferase, EC 2.6.1.1
   L-Glutamate + 3-Sulfinopyruvate → 2-Oxoglutarate + 3-Sulfinoalanine  (cytosol)

20. (R)-2-hydroxyacid:NAD+ oxidoreductase, EC 1.1.1.272
   NADH + H+ + 3-Sulfopyruvate → NAD + (2R)-3-Sulfolactate  (cytosol)

21. 3-Mercaptolactate:NAD+ oxidoreductase, EC 1.1.1.27
   NADH + H+ + Mercaptopyruvate → NAD + 3-Mercaptolactate  (cytosol)

22. L-Serine hydro-lyase (deaminating), EC 4.3.1.17
   L-Serine ⇌ H2O + Dehydroalanine  (cytosol)

23. Acetyl-CoA:L-homoserine O-acetyltransferase, EC 2.3.1.31
   Acetyl-CoA + L-Homoserine → CoA + O-Acetyl-L-homoserine  (cytosol)

24. O-Acetyl-L-homoserine acetate-lyase (adding methanethiol), EC 2.5.1.49
   H2S2O3 + O-Acetyl-L-homoserine + trdrd → Acetate + Sulfite + Homocysteine + trdox  (cytosol)

25. Succinyl-CoA:L-homoserine O-succinyltransferase, EC 2.3.1.46
   Succinyl-CoA + L-Homoserine → CoA + O-Succinyl-L-homoserine  (cytosol)

26. O-Succinyl-L-homoserine succinate-lyase (adding cysteine), EC 2.5.1.48, 4.2.99.9
   H2O + O-Succinyl-L-homoserine → NH3 + Succinate + H+ + 2-Oxobutyrate  (cytosol)